D-galactose degradation I (Leloir pathway) in Streptococcus gordonii str. Challis substr. CH1
Subsystem of Generated by homology with MetaCyc database (JunGeng/Microbiota-D3), a genome-scale metabolic model of Streptococcus gordonii str. Challis substr. CH1. It holds 4 reactions and 5 genes.

1. mutarotase;galactose-1-epimerase;Aldose 1-epimerase;aldose-1-epimerase, EC 5.1.3.3
   beta-D-galactopyranose <-> alpha-D-galactopyranose  (system)
   Genes: WP_011999600.1

2. galactokinase, EC 2.7.1.6
   alpha-D-galactopyranose + ATP <-> ADP + alpha-D-galactose 1-phosphate + H+  (system)
   Genes: WP_012000355.1

3. UDP-glucose 4-epimerase;UDP-galactose 4-epimerase;UDP-D-glucose/UDP-D-galactose 4-epimerase;UDP-glucose-4-epimerase, EC 5.1.3.2
   UDP-alpha-D-glucose <-> UDP-alpha-D-galactose  (system)
   Genes: WP_012000429.1 or WP_126430181.1

4. phosphoglucomutase;alpha-phosphoglucomutase, EC 5.4.2.2
   alpha-D-glucopyranose 1-phosphate <-> D-glucose-6-phosphate  (system)
   Genes: WP_012000616.1

Genes: WP_012000355.1, WP_011999600.1, WP_012000429.1, WP_126430181.1, WP_012000616.1